A KEGG organism pathway
Organism: Brucella suis bv. 2 Bs364CITA (Prokaryotes > Bacteria > Alphaproteobacteria > Brucella)
The steps and any description are KEGG's general ones. This genome's genes are matched to them by orthology.

Reaction sequence 1
Step 1: L-Aspartate => 4-Phospho-L-aspartate. ATP + L-Aspartate <=> ADP + 4-Phospho-L-aspartate (R00480, EC 2.7.2.4). Catalysed by aspartate kinase: BSSP2_I1678.
Step 2: 4-Phospho-L-aspartate => L-Aspartate 4-semialdehyde. L-Aspartate 4-semialdehyde + Orthophosphate + NADP+ <=> 4-Phospho-L-aspartate + NADPH + H+ (R02291, EC 1.2.1.11). Catalysed by aspartate-semialdehyde dehydrogenase: asd (BSSP2_II0839).
Step 3: L-Aspartate 4-semialdehyde <=> L-Homoserine. L-Homoserine + NAD+ <=> L-Aspartate 4-semialdehyde + NADH + H+ (R01773, EC 1.1.1.3). Catalysed by homoserine dehydrogenase: BSSP2_I1298. Alternatively: L-Homoserine + NADP+ <=> L-Aspartate 4-semialdehyde + NADPH + H+ (R01775, EC 1.1.1.3). Catalysed by homoserine dehydrogenase: BSSP2_I1298.
Step 4: L-Homoserine => O-Phospho-L-homoserine. ATP + L-Homoserine <=> ADP + O-Phospho-L-homoserine (R01771, EC 2.7.1.39). Catalysed by homoserine kinase type II: thrB (BSSP2_I0489).
Step 5: O-Phospho-L-homoserine => L-Threonine. O-Phospho-L-homoserine + H2O <=> L-Threonine + Orthophosphate (R01466, EC 4.2.3.1). Catalysed by threonine synthase: thrC (BSSP2_I0497).

Reaction sequence 2
Step 1: 3-Phospho-D-glycerate <=> 3-Phosphonooxypyruvate. 3-Phospho-D-glycerate + NAD+ <=> 3-Phosphonooxypyruvate + NADH + H+ (R01513, EC 1.1.1.95). Catalysed by D-3-phosphoglycerate dehydrogenase / 2-oxoglutarate reductase: BSSP2_II0416, BSSP2_II1132.
Step 2: 3-Phosphonooxypyruvate <=> O-Phospho-L-serine. O-Phospho-L-serine + 2-Oxoglutarate <=> 3-Phosphonooxypyruvate + L-Glutamate (R04173, EC 2.6.1.52). Catalysed by phosphoserine aminotransferase: BSSP2_II1134.
Step 3: O-Phospho-L-serine => L-Serine. O-Phospho-L-serine + H2O <=> L-Serine + Orthophosphate (R00582, EC 3.1.3.3). Catalysed by phosphoserine phosphatase: serB (BSSP2_I1412).

Reaction sequence 3
Step 1: Choline => Betaine aldehyde. Choline + Acceptor <=> Betaine aldehyde + Reduced acceptor (R01025, EC 1.1.99.1). Catalysed by choline dehydrogenase: betA (BSSP2_I0562).
Step 2: Betaine aldehyde => Betaine. Betaine aldehyde + NAD+ + H2O <=> Betaine + NADH + 2 H+ (R02565, EC 1.2.1.8). Catalysed by betaine-aldehyde dehydrogenase: betB (BSSP2_I0561). Alternatively: Betaine aldehyde + NADP+ + H2O <=> Betaine + NADPH + 2 H+ (R02566, EC 1.2.1.8). Catalysed by betaine-aldehyde dehydrogenase: betB.

Reaction sequence 4
Step 1: Glycine + Lipoylprotein <=> [Protein]-S8-aminomethyldihydrolipoyllysine + CO2 (R03425, EC 1.4.4.2). Catalysed by glycine cleavage system P protein (glycine dehydrogenase): gcvP (BSSP2_II0677).
Step 2: [Protein]-S8-aminomethyldihydrolipoyllysine + Tetrahydrofolate <=> Dihydrolipoylprotein + 5,10-Methylenetetrahydrofolate + Ammonia (R04125, EC 2.1.2.10). Catalysed by glycine cleavage system T protein (aminomethyltransferase): gcvT (BSSP2_II0679).
Step 3: Dihydrolipoylprotein => Lipoylprotein. Dihydrolipoylprotein + NAD+ <=> Lipoylprotein + NADH + H+ (R03815, EC 1.8.1.4). Catalysed by dihydrolipoyl dehydrogenase: lpdA-1 (BSSP2_I1146), lpdA (BSSP2_I1725), BSSP2_II0487.
Step 4: From the substrate of step 2: Glycine + Tetrahydrofolate => Ammonia + 5,10-Methylenetetrahydrofolate. Glycine + Tetrahydrofolate + NAD+ <=> 5,10-Methylenetetrahydrofolate + Ammonia + CO2 + NADH + H+ (R01221, EC 1.4.1.27). Catalysed by glycine cleavage system P protein (glycine dehydrogenase): gcvP; dihydrolipoyl dehydrogenase: lpdA-1, lpdA, BSSP2_II0487; glycine cleavage system T protein (aminomethyltransferase): gcvT; glycine cleavage system H protein: BSSP2_II0678.

Reaction sequence 5 (genes listed for only part of it)
Step 1: Betaine => N,N-Dimethylglycine. Betaine + NADH + H+ + Oxygen <=> N,N-Dimethylglycine + NAD+ + Formaldehyde + H2O (R13016, EC 1.14.13.251). Catalysed by glycine betaine monooxygenase A: BSSP2_I1483; glycine betaine monooxygenase B: BSSP2_I1484.
Step 2: N,N-Dimethylglycine => Sarcosine. Reaction R01564 or R01565 or R13028. No gene is listed for this step.
Step 3: Sarcosine => Glycine. Sarcosine + H2O + Oxygen <=> Glycine + Formaldehyde + Hydrogen peroxide (R00610, EC 1.5.3.1). Catalysed by sarcosine oxidase, subunit alpha: BSSP2_I0226, soxA (BSSP2_I0227); sarcosine oxidase, subunit beta: BSSP2_I0224; sarcosine oxidase, subunit delta: BSSP2_I0225. Alternatively: Sarcosine + Tetrahydrofolate + Oxygen <=> Glycine + 5,10-Methylenetetrahydrofolate + Hydrogen peroxide (R12967, EC 1.5.3.24). Catalysed by sarcosine oxidase, subunit alpha: BSSP2_I0226, soxA; sarcosine oxidase, subunit beta: BSSP2_I0224; sarcosine oxidase, subunit delta: BSSP2_I0225.
Step 4: Glycine <=> L-Serine. 5,10-Methylenetetrahydrofolate + Glycine + H2O <=> Tetrahydrofolate + L-Serine (R00945, EC 2.1.2.1). Catalysed by glycine hydroxymethyltransferase: glyA (BSSP2_I0772).
Step 5: L-Serine => Pyruvate. L-Serine <=> Pyruvate + Ammonia (R00220, EC 4.3.1.17, 4.3.1.19). Catalysed by L-serine dehydratase: BSSP2_I1194; threonine dehydratase: ilvA (BSSP2_I1069).

Further reactions
* L-Threonine <=> Glycine. L-Threonine <=> Glycine + Acetaldehyde (R00751, EC 4.1.2.48). Catalysed by threonine aldolase: BSSP2_II0020.
* Glycine => 5-Aminolevulinate. Succinyl-CoA + Glycine <=> 5-Aminolevulinate + CoA + CO2 (R00830, EC 2.3.1.37). Catalysed by 5-aminolevulinate synthase: hemA (BSSP2_I0337).
* Glycine <=> L-Allothreonine. L-Allothreonine <=> Glycine + Acetaldehyde (R06171, EC 4.1.2.48). Catalysed by threonine aldolase: BSSP2_II0020.
* L-Threonine => 2-Oxobutanoate. L-Threonine <=> 2-Oxobutanoate + Ammonia (R00996, EC 4.3.1.19). Catalysed by threonine dehydratase: ilvA.
* L-Serine => Phosphatidylserine. CDP-diacylglycerol + L-Serine <=> CMP + Phosphatidylserine (R01800, EC 2.7.8.8). Catalysed by CDP-diacylglycerol---serine O-phosphatidyltransferase: pssA (BSSP2_I0460).
* L-Serine => L-Tryptophan. L-Serine + Indoleglycerol phosphate <=> L-Tryptophan + D-Glyceraldehyde 3-phosphate + H2O (R02722, EC 4.2.1.20). Catalysed by tryptophan synthase alpha chain: trpA (BSSP2_I1911); tryptophan synthase beta chain: BSSP2_I1913.
* D-Glycerate <=> Hydroxypyruvate. D-Glycerate + NAD+ <=> Hydroxypyruvate + NADH + H+ (R01388, EC 1.1.1.81). Catalysed by glyoxylate/hydroxypyruvate reductase: BSSP2_I1996.
* D-Glycerate <=> Hydroxypyruvate. D-Glycerate + NADP+ <=> Hydroxypyruvate + NADPH + H+ (R01392, EC 1.1.1.79, 1.1.1.81). Catalysed by glyoxylate/hydroxypyruvate reductase: BSSP2_I1996.
* D-Glycerate => 2-Phospho-D-glycerate. D-Glycerate + ATP <=> 2-Phospho-D-glycerate + ADP (R08572, EC 2.7.1.165). Catalysed by glycerate 2-kinase: ttuD (BSSP2_I0376).
* 2-Phospho-D-glycerate <=> 3-Phospho-D-glycerate (R01518, EC 5.4.2.11). Catalysed by 2,3-bisphosphoglycerate-dependent phosphoglycerate mutase: BSSP2_II1014.

Compounds on the reference map, across all species
CO2; Ammonia; Pyruvate; Glycine; Glyoxylate; L-Aspartate; L-Serine; L-Tryptophan; L-Cysteine; Tetrahydrofolate; 2-Oxobutanoate; Choline; 5,10-Methylenetetrahydrofolate; Hydroxypyruvate; L-Threonine; 3-Phospho-D-glycerate; Sarcosine; D-Glycerate; L-Homoserine; Creatine; 5-Aminolevulinate; L-Aspartate 4-semialdehyde; Methylglyoxal; Betaine aldehyde; Guanidinoacetate; 2-Phospho-D-glycerate; Betaine; D-Serine; 1,3-Diaminopropane; O-Phospho-L-serine; N,N-Dimethylglycine; O-Phospho-L-homoserine; [Protein]-S8-aminomethyldihydrolipoyllysine; Aminoacetone; Lipoylprotein; L-Cystathionine; Phosphatidylserine; Dihydrolipoylprotein; 4-Phospho-L-aspartate; (R)-1-Aminopropan-2-ol; 3-Phosphonooxypyruvate; L-2,4-Diaminobutanoate; L-2-Amino-3-oxobutanoic acid; L-Allothreonine; Ectoine; N(gamma)-Acetyldiaminobutyrate; 5-Hydroxyectoine; N(alpha)-Acetyl-L-2,4-diaminobutyrate

This pathway is Glycine, serine and threonine metabolism - Brucella suis bv. 2 Bs364CITA.
KEGG pathway bsuc00260
Class: Metabolism > Amino acid metabolism

Serine is derived from 3-phospho-D-glycerate, an intermediate of glycolysis, and glycine is derived from serine. Threonine is an essential amino acid, which animals cannot synthesize. In bacteria and plants, threonine is derived from aspartate.

Modules complete in this genome
* Serine biosynthesis, glycerate-3P => serine (M00020)
* Threonine biosynthesis, aspartate => homoserine => threonine (M00018)
* Betaine biosynthesis, choline => betaine (M00555)
* Glycine cleavage system (M00621)

Related pathways
* Glycolysis / Gluconeogenesis; Citrate cycle (TCA cycle); Purine metabolism; Alanine, aspartate and glutamate metabolism; Cysteine and methionine metabolism; Valine, leucine and isoleucine biosynthesis; Lysine biosynthesis; Arginine and proline metabolism; Cyanoamino acid metabolism; D-Amino acid metabolism; Glycerophospholipid metabolism; Pyruvate metabolism; Glyoxylate and dicarboxylate metabolism; Propanoate metabolism; Methane metabolism; Porphyrin metabolism; Sulfur metabolism
